One subsystem of TRUNC_070 (petemeng/metagenomics-best-practices), a genome-scale metabolic model of an organism or community that the file does not name: 4 reactions and 5 genes.

reaction | equation | compartment | EC | gene rule | PMID
acetyl-CoA:2-oxoglutarate C-acetyltransferase (thioester-hydrolysing, carboxymethyl forming) | H+ + CoA + Homocitrate <-> H2O + Acetyl-CoA + 2-Oxoglutarate | cytosol | 2.3.3.14 | TRUNC_070__k141_10972_25 | -
L-2-Aminoadipate:2-oxoglutarate aminotransferase | 2-Oxoglutarate + L-2-Aminoadipate <-> L-Glutamate + 2-Oxoadipate | cytosol | 2.6.1.39 | TRUNC_070__k141_49171_5 | -
LysW-gamma-L-lysine:2-oxoglutarate 6-aminotransferase | L-Glutamate + C-terminal-L-glutamyl-gamma-L-alpha-aminoadipate semialdehyde(2-) <-> 2-Oxoglutarate + C-terminal-gamma-L-glutamyl-L-lysine group | cytosol | 2.6.1.118 | TRUNC_070__k141_26498_12 or TRUNC_070__k141_50134_84 | -
LysW-gamma-L-alpha-aminoadipate 6-semialdehyde:NADP+ 6-oxidoreductase (phosphorylating) | H+ + NADPH + C-terminal-L-glutamyl-gamma-L-alpha-aminoadipate 6-phosphate(4-) -> Phosphate + NADP + C-terminal-L-glutamyl-gamma-L-alpha-aminoadipate semialdehyde(2-) | cytosol | 1.2.1.103 | TRUNC_070__k141_50134_40 | -

Genes: TRUNC_070__k141_10972_25, TRUNC_070__k141_49171_5, TRUNC_070__k141_50134_40, TRUNC_070__k141_26498_12, TRUNC_070__k141_50134_84

Subsystem: L-lysine biosynthesis V